# Protein export - Escherichia coli W
KEGG pathway ell03060
Organism: Escherichia coli W (Prokaryotes > Bacteria > Enterobacteria > Escherichia)
Genes are placed on KEGG's reference pathway by orthology. The organism may not use every step.
Class: Genetic Information Processing > Folding, sorting and degradation

Genes
* secA (WFL_00475): preprotein translocase subunit SecA [K03070; EC 7.4.2.8]
* secB (WFL_19000): preprotein translocase subunit SecB [K03071]
* secD (WFL_02355): preprotein translocase subunit SecD [K03072]
* secE (WFL_21120): preprotein translocase subunit SecE [K03073]
* secF (WFL_02360): preprotein translocase subunit SecF [K03074]
* secG (WFL_16855): preprotein translocase subunit SecG [K03075]
* secY (WFL_17425): preprotein translocase subunit SecY [K03076]
* lepB (WFL_13685): signal peptidase I [K03100; EC 3.4.21.89]
* lspA (WFL_00135): lipoprotein signal peptidase [K03101; EC 3.4.23.36]
* ffh (WFL_13870): signal recognition particle protein [K03106; EC 3.6.5.4]
* ftsY (WFL_18195): fused signal recognition particle receptor [K03110]
* tatA (WFL_20185): sec-independent protein translocase protein TatA [K03116]
* tatB (WFL_20190): sec-independent protein translocase protein TatB [K03117]
* tatC (WFL_20195): sec-independent protein translocase protein TatC [K03118]
* yajC (WFL_02350): preprotein translocase subunit YajC [K03210]
* yidC (WFL_19575): YidC/Oxa1 family membrane protein insertase [K03217]
* tatE (WFL_03385): sec-independent protein translocase protein TatE [K03425]
* secM (WFL_00470): secretion monitor [K13301]
